One subsystem of Path2Models BMID000000140429, a genome-scale metabolic model of Streptococcus pneumoniae (strain Hungary19A-6): 1 reaction and 2 genes.
The model assigns no subsystems; reactions are grouped by the KEGG pathway of their KEGG reaction, so a group may be only a fragment of its pathway. Arrows are two-way because the pipeline did not curate directions.

1. S-adenosylmethioninamine:spermidine 3-aminopropyltransferase, EC 2.5.1.16, 2.5.1.22
   H(+) + 5'-S-methyl-5'-thioadenosine + spermine(4+) <-> spermidine(3+) + S-adenosylmethioninaminium  (intracellular)
   Genes: SPH_1027 or MetaCyc_GHY0_1008_MONOMER
   KEGG R02869

Genes: SPH_1027, MetaCyc_GHY0_1008_MONOMER

Subsystem: beta-Alanine metabolism